SF_539_Zielinski_2017_core (PhysiCelldFBA/dfba_sbml_models): Nucleotide Salvage Pathway
Organism: Homo sapiens
17 reactions and 14 genes.
The model file names no subsystems; reactions are grouped by the subsystem or pathway that their identifiers have in BiGG, VMH, KEGG or MetaCyc, so a group may be only a fragment of its pathway.

reaction | equation | compartment | EC | gene rule | PMID
adenylate kinase | AMP + ATP ⇌ 2 ADP | cytosol | 2.7.4.3 | AK1 or AK5 or AK5 or AK7 | -
adentylate kinase (GTP) | AMP + GTP ⇌ ADP + GDP | cytosol | 2.7.4.10, 2.7.4.4 | AK5 or AK5 | -
guanylate kinase (GMP:ATP) | ATP + GMP ⇌ ADP + GDP | cytosol | 2.7.4.8 | GUK1 | -
nucleoside-diphosphate kinase (ATP:GDP) | ATP + GDP ⇌ ADP + GTP | cytosol | 2.7.4.6 | (NME1 and NME2) or (NME1 and NME2) or NME3 or NME7 or NME6 or NME7 | -
nucleoside-diphosphate kinase (ATP:UDP) | ATP + UDP ⇌ ADP + UTP | cytosol | 2.7.4.6 | (NME1 and NME2) or (NME1 and NME2) or NME3 or NME6 or NME7 or NME7 | -
nucleoside-diphosphate kinase (ATP:CDP) | ATP + CDP ⇌ ADP + CTP | cytosol | 2.7.4.6 | (NME1 and NME2) or (NME1 and NME2) or NME3 or NME6 or NME7 or NME7 | -
ribonucleoside-diphosphate reductase (ADP) | ADP + Reduced thioredoxin → dADP + H2O + Oxidized thioredoxin | cytosol | 1.17.4.1 | RRM1 and RRM2 | -
nucleoside-diphosphate kinase (ATP:dADP) | ATP + dADP ⇌ ADP + dATP | cytosol | 2.7.4.6 | (NME1 and NME2) or (NME1 and NME2) or NME3 or NME6 or NME7 or NME7 | -
ribonucleoside-diphosphate reductase (GDP) | GDP + Reduced thioredoxin → dGDP + H2O + Oxidized thioredoxin | cytosol | 1.17.4.1 | RRM1 and RRM2 | -
nucleoside-diphosphate kinase (ATP:dGDP) | ATP + dGDP ⇌ ADP + dGTP | cytosol | 2.7.4.6 | (NME1 and NME2) or (NME1 and NME2) or NME3 or NME6 or NME7 or NME7 | -
ribonucleoside-diphosphate reductase (CDP) | CDP + Reduced thioredoxin → dCDP + H2O + Oxidized thioredoxin | cytosol | 1.17.4.1 | RRM1 and RRM2 | -
nucleoside-diphosphate kinase (ATP:dCDP) | ATP + dCDP ⇌ ADP + dCTP | cytosol | 2.7.4.6 | (NME1 and NME2) or (NME1 and NME2) or NME3 or NME6 or NME7 or NME7 | -
ribonucleoside-diphosphate reductase (UDP) | Reduced thioredoxin + UDP → dUDP + H2O + Oxidized thioredoxin | cytosol | 1.17.4.1 | RRM1 and RRM2 | -
thymidylate synthase | dUMP + 5,10-Methylenetetrahydrofolate → 7,8-Dihydrofolate + dTMP | cytosol | 2.1.1.45 | TYMS | -
dTMP kinase | ATP + dTMP ⇌ ADP + dTDP | cytosol | 2.7.4.12, 2.7.4.13, 2.7.4.9 | DTYMK | -
nucleoside-diphosphate kinase (ATP:dTDP) | ATP + dTDP ⇌ ADP + dTTP | cytosol | 2.7.4.6 | (NME1 and NME2) or (NME1 and NME2) or NME3 or NME6 or NME7 or NME7 | -
UMP kinase | ATP + UMP ⇌ ADP + UDP | cytosol | 2.7.4.14, 2.7.4.22, 2.7.4.4 | CMPK1 | -